84112.3 (emmamglass/PATHGENN): Primary bile acid biosynthesis
Organism: Eggerthella lenta
3 reactions and 1 gene.
The model file names no subsystems; reactions are grouped by the subsystem or pathway that their identifiers have in BiGG, VMH, KEGG or MetaCyc, so a group may be only a fragment of its pathway.
Identifiers like pcay:FRD00_09620 are KEGG genes, often of other species, which seem to stand in for this genome's matching genes.

- 3alpha,7alpha-Dihydroxy-5beta-cholest-24-enoyl-CoA + H2O <=> 3alpha,7alpha,24-Trihydroxy-5beta-cholestanoyl-CoA in the cytosol. 3Alpha,7Alpha,24-Trihydroxy-5Beta-Cholestanoyl-Coa Hydro-Lyase [3Alpha,7Alpha-Dihydroxy-5Beta-Cholest-24-Enoyl-Coa-Forming] (EC 4.2.1.107), encoded by pcay:FRD00_09620.
- (24R,25R)-3alpha,7alpha,12alpha,24-Tetrahydroxy-5beta-cholestan-26- oyl-CoA <=> 3alpha,7alpha,12alpha-Trihydroxy-5beta-cholest-24-enoyl-CoA + H2O in the cytosol. (24R,25R)-3alpha,7alpha,12alpha,24-tetrahydroxy-5beta-cholestanoyl-CoA hydro-lyase (EC 4.2.1.107), encoded by pcay:FRD00_09620.
- NAD + (24R,25R)-3alpha,7alpha,12alpha,24-Tetrahydroxy-5beta-cholestan-26- oyl-CoA <=> 3alpha,7alpha,12alpha-Trihydroxy-5beta-24-oxocholestanoyl-CoA + NADH + H+ in the cytosol. 3alpha,7alpha,12alpha,24-tetrahydroxy-5beta-cholestanoyl-CoA:NAD+ oxidoreductase (EC 1.1.1.35), encoded by pcay:FRD00_09620.